One subsystem of 1118062.3 (emmamglass/ProbioticsAndWomensHealth), a genome-scale metabolic model of Peptoniphilus obesi ph1: 4 reactions and 3 genes.
The model file names no subsystems; reactions are grouped by the subsystem or pathway that their identifiers have in BiGG, VMH, KEGG or MetaCyc, so a group may be only a fragment of its pathway.
Gene identifiers with a prefix, such as ped:ING2D1G_0181, appear to be sequence matches in KEGG and can belong to other species.

1. O-Phospho-4-hydroxy-L-threonine:2-oxoglutarate aminotransferase, EC 2.6.1.52
   4-(Phosphonooxy)-threonine + 2-Oxoglutarate ⇌ 2-Oxo-3-hydroxy-4-phosphobutanoate + L-Glutamate  (cytosol)
   Genes: ped:ING2D1G_0181

2. NAD-dependent threonine 4-phosphate dehydrogenase, EC 1.1.1.262
   NAD + 4-(Phosphonooxy)-threonine ⇌ 2-Amino-3-oxo-4-phosphonooxybutyrate + NADH + H+  (cytosol)
   Genes: rhj:HZY79_12550

3. rxn05116
   H+ + 2-Amino-3-oxo-4-phosphonooxybutyrate → 3-Amino-2-oxopropyl phosphate + CO2  (cytosol)
   Genes: rhj:HZY79_12550

4. O-Phospho-4-hydroxy-L-threonine phospho-lyase (adding water), EC 4.2.3.1
   H2O + 4-(Phosphonooxy)-threonine → 4-Hydroxy-L-threonine + Phosphate  (cytosol)
   Genes: ped:ING2D1G_0369

Subsystem: Vitamin B6 metabolism